One subsystem of AGORA2 Escherichia coli KTE232, a genome-scale metabolic model of Escherichia coli KTE232, version 2.01: 4 reactions and 3 genes.

1. Dimethylallyltranstransferase, EC 2.5.1.1
   Dimethylallyl diphosphate + Isopentenyl diphosphate → Geranyl diphosphate + Diphosphate  (cytosol)
   Genes: WGQ_RS19365 and WGQ_RS05870 and unknown genes

2. Geranyltranstransferase, EC 2.5.1.10
   Geranyl diphosphate + Isopentenyl diphosphate → Farnesyl diphosphate + Diphosphate  (cytosol)
   Genes: (WGQ_RS19365 and unknown gene and WGQ_RS05870 and unknown gene) or WGQ_RS19365

3. Farnesyltranstransferase, EC 2.5.1.29
   Farnesyl diphosphate + Isopentenyl diphosphate → 2-trans,6-trans,10-trans-geranylgeranyl diphosphate(3-) + Diphosphate  (cytosol)
   Genes: WGQ_RS05870

4. Farnesyltranstransferase (Trans, Trans, Cis-Geranylgeranyl Diphosphate-Generating), EC 2.5.1.-
   Farnesyl diphosphate + Isopentenyl diphosphate → Diphosphate + trans,trans,cis-Geranylgeranyl diphosphate  (cytosol)
   Genes: WGQ_RS21015

Subsystem: Cholesterol metabolism